triacylglycerol degradation in an organism or community that the file does not name
Subsystem of Andres (Talon-Jost/SynCom), a genome-scale metabolic model of an organism or community that the file does not name. It holds 3 reactions and 1 gene.

1. triacylglycerol acylhydrolase, EC 3.1.1.34, 3.1.1.3
   H2O + Triglyceride <=> H+ + Carboxylic acid + 1,2-Diacyl-sn-glycerol  (cytosol)
   Genes: gnl_DSMZ_unitig_0_quiver_consensus_710795_711664

2. 1,2-Diacyl-sn-glycerol acylhydrolase, EC 3.1.1.34, 3.1.1.3
   H2O + 1,2-Diacyl-sn-glycerol <=> H+ + Carboxylic acid + Glyceride  (cytosol)
   Genes: gnl_DSMZ_unitig_0_quiver_consensus_710795_711664

3. 1,2-Diacyl-sn-glycerol acylhydrolase, EC 3.1.1.34, 3.1.1.3
   H2O + 1,2-Diacyl-sn-glycerol <=> H+ + Carboxylic acid + 2-Glyceride  (cytosol)
   Genes: gnl_DSMZ_unitig_0_quiver_consensus_710795_711664